Glutathione metabolism - Synechococcus sp. SynAce01
KEGG pathway syny00480
Organism: Synechococcus sp. SynAce01 (Prokaryotes > Bacteria > Cyanobacteriota > Synechococcus)
Projected from a reference pathway through KEGG orthologs, so not all of it need apply to this organism.
Class: Metabolism > Metabolism of other amino acids

[Reactions]
- gamma-L-Glutamyl-L-cysteine => Glutathione. ATP + gamma-L-Glutamyl-L-cysteine + Glycine <=> ADP + Orthophosphate + Glutathione (R00497, EC 6.3.2.3). Catalysed by glutathione synthase: BM449_06445.
- 5-Oxoproline => L-Glutamate. ATP + 5-Oxoproline + 2 H2O <=> ADP + Orthophosphate + L-Glutamate (R00251, EC 3.5.2.9). Catalysed by 5-oxoprolinase (ATP-hydrolysing): BM449_11115.
- NADPH + Glutathione disulfide => NADP+ + Glutathione. 2 Glutathione + NADP+ <=> Glutathione disulfide + NADPH + H+ (R00115, EC 1.8.1.7). Catalysed by glutathione reductase (NADPH): BM449_05015.
- Glutathione => Glutathione disulfide. Hydrogen peroxide + 2 Glutathione <=> Glutathione disulfide + 2 H2O (R00274, EC 1.11.1.9). Catalysed by glutathione peroxidase: BM449_07120.
- Glutathione => Cys-Gly + L-Glutamate. Glutathione + H2O <=> Cys-Gly + L-Glutamate (R00494, EC 3.4.19.13). Catalysed by gamma-glutamyltranspeptidase / glutathione hydrolase: BM449_11110.
- Cys-Gly => Glycine + L-Cysteine. Cys-Gly + H2O <=> L-Cysteine + Glycine (R00899, EC 3.4.11.1, 3.4.11.2). Catalysed by leucyl aminopeptidase: BM449_10035; aminopeptidase N: BM449_02350.
- Glutathione + L-Amino acid => (5-L-Glutamyl)-L-amino acid + Cys-Gly. Glutathione + L-Amino acid <=> Cys-Gly + (5-L-Glutamyl)-L-amino acid (R01262, EC 2.3.2.2). Catalysed by gamma-glutamyltranspeptidase / glutathione hydrolase: BM449_11110.
- RX + Glutathione => R-S-Glutathione. RX + Glutathione <=> Halide + R-S-Glutathione (R03522, EC 2.5.1.18). Catalysed by glutathione S-transferase: BM449_01675, BM449_04195, BM449_12295.
- R-S-Glutathione => R-S-Cysteinylglycine + L-Glutamate. R-S-Glutathione + H2O <=> R-S-Cysteinylglycine + L-Glutamate (R03916, EC 2.3.2.2). Catalysed by gamma-glutamyltranspeptidase / glutathione hydrolase: BM449_11110.
- R-S-Cysteinylglycine => S-Substituted L-cysteine + Glycine. R-S-Cysteinylglycine + H2O <=> S-Substituted L-cysteine + Glycine (R04951, EC 3.4.11.1, 3.4.11.2). Catalysed by leucyl aminopeptidase: BM449_10035; aminopeptidase N: BM449_02350.
- NADP+ => NADPH. Isocitrate + NADP+ <=> 2-Oxoglutarate + CO2 + NADPH + H+ (R00267, EC 1.1.1.42). Catalysed by isocitrate dehydrogenase: BM449_07650.
- NADP+ => NADPH. 6-Phospho-D-gluconate + NADP+ <=> D-Ribulose 5-phosphate + CO2 + NADPH + H+ (R01528, EC 1.1.1.44). Catalysed by 6-phosphogluconate dehydrogenase: BM449_11045.
- NADP+ => NADPH. beta-D-Glucose 6-phosphate + NADP+ <=> D-Glucono-1,5-lactone 6-phosphate + NADPH + H+ (R02736, EC 1.1.1.363, 1.1.1.49). Catalysed by glucose-6-phosphate 1-dehydrogenase: BM449_02385.
- Putrescine => Spermidine. S-Adenosylmethioninamine + Putrescine <=> 5'-Methylthioadenosine + Spermidine (R01920, EC 2.5.1.16). Catalysed by spermidine synthase: BM449_05205.
- Cadaverine => Aminopropylcadaverine. S-Adenosylmethioninamine + Cadaverine <=> 5'-Methylthioadenosine + Aminopropylcadaverine (R08359, EC 2.5.1.16). Catalysed by spermidine synthase: BM449_05205.

[Compounds on the reference map, across all species]
NADPH; NADP+; Acetyl-CoA; L-Glutamate; Glycine; Glutathione; Ascorbate; L-Ornithine; L-Cysteine; Glutathione disulfide; Putrescine; L-Amino acid; Spermidine; gamma-L-Glutamyl-L-cysteine; Spermine; RX; Cys-Gly; Cadaverine; 5-Oxoproline; Trypanothione; R-S-Glutathione; Trypanothione disulfide; Bis-gamma-glutamylcystine; (5-L-Glutamyl)-L-amino acid; Dehydroascorbate; S-Substituted L-cysteine; S-Substituted N-acetyl-L-cysteine; R-S-Cysteinylglycine; Glutathionylspermidine; Glutathionylspermine; Bis(glutathionyl)spermine; Bis(glutathionyl)spermine disulfide; Aminopropylcadaverine; Glutathionylaminopropylcadaverine; Homotrypanothione; Homotrypanothione disulfide; Tryparedoxin; Tryparedoxin disulfide

[Related pathways]
- Arginine biosynthesis; Alanine, aspartate and glutamate metabolism; Cysteine and methionine metabolism; Taurine and hypotaurine metabolism; Cyanoamino acid metabolism
